Acidobacteriota (hariszaf/metabolic_toy_model): Streptomycin biosynthesis
Organism: an organism or community that the file does not name
8 reactions and 8 genes.
The model file names no subsystems; reactions are grouped by the subsystem or pathway that their identifiers have in BiGG, VMH, KEGG or MetaCyc, so a group may be only a fragment of its pathway.

1. dTTP:alpha-D-glucose-1-phosphate thymidylyltransferase, EC 2.7.7.24
   Glucose-1-phosphate + TTP => PPi + dTDPglucose  (cytosol)
   Genes: ENSB:FDvJz0RUMs7hw1x

2. dTDPglucose 4,6-hydro-lyase, EC 4.2.1.46
   dTDPglucose => H2O + dTDP-4-oxo-6-deoxy-D-glucose  (cytosol)
   Genes: ENSB:Jw1lovzFK82dL5_

3. dTDP-4-dehydro-6-deoxy-D-glucose 3,5-epimerase, EC 5.1.3.13
   dTDP-4-oxo-6-deoxy-D-glucose <=> dTDP-4-oxo-L-rhamnose  (cytosol)
   Genes: ENSB:L6co6KLyZYL7ZIc

4. dTDP-6-deoxy-L-mannose:NADP+ 4-oxidoreductase, EC 1.1.1.133
   NADP + dTDP-rhamnose <=> NADPH + H+ + dTDP-4-oxo-L-rhamnose  (cytosol)
   Genes: ENSB:XuZvlSMxQIxIkX-

5. ATP:D-glucose 6-phosphotransferase, EC 2.7.1.1, 2.7.1.2
   ATP + D-Glucose => ADP + H+ + D-glucose-6-phosphate  (cytosol)
   Genes: ENSB:jzQVROgzB-bnihT

6. 1D-myo-inositol-3-phosphate lyase (isomerizing), EC 5.5.1.4
   D-glucose-6-phosphate <=> Inositol 3-phosphate  (cytosol)
   Genes: ENSB:IEpWwBYAxWAFqaZ

7. 1D-myo-Inositol 3-phosphate phosphohydrolase, EC 3.1.3.25
   H2O + Inositol 3-phosphate => Phosphate + L-Inositol  (cytosol)
   Genes: ENSB:-vyzBzf1pnFriSm

8. myo-Inositol:NAD+ 2-oxidoreductase, EC 1.1.1.18
   NAD + L-Inositol <=> NADH + H+ + 2-Inosose  (cytosol)
   Genes: ENSB:nhtzq-pK6wHR-H_

Genes: ENSB:L6co6KLyZYL7ZIc, ENSB:Jw1lovzFK82dL5_, ENSB:nhtzq-pK6wHR-H_, ENSB:FDvJz0RUMs7hw1x, ENSB:-vyzBzf1pnFriSm, ENSB:IEpWwBYAxWAFqaZ, ENSB:jzQVROgzB-bnihT, ENSB:XuZvlSMxQIxIkX-